Purine metabolism in Merdimmobilis hominis
Subsystem of 1841867.273 (emmamglass/ProbioticsAndWomensHealth), a genome-scale metabolic model of Merdimmobilis hominis. It holds 68 reactions and 80 genes.
The model file names no subsystems; reactions are grouped by the subsystem or pathway that their identifiers have in BiGG, VMH, KEGG or MetaCyc, so a group may be only a fragment of its pathway.
The model names genes by KEGG entries, such as sutt:SUTMEG_16200. These are probably homologs, not this organism's own genes.

- Guanine + PRPP → GMP + PPi + H+ in the cytosol. Diphosphate 5-Phospho-Alpha-D-Ribosyltransferase (EC 2.4.2.22, 2.4.2.7, 2.4.2.8), encoded by sutt:SUTMEG_16200 or syf:Synpcc7942_2454 or fpr:FP2_16080 or ccel:CCDG5_0566.
- H2O + GMP ⇌ Guanosine + Phosphate in the cytosol. 5'-AMP nucleotidase (EC 3.1.3.5), encoded by tsg:HLK68_04790 or bih:BIP78_1623.
- ATP + H+ + GMP ⇌ ADP + GDP in the cytosol. Guanylate Kinase (EC 2.7.4.8), encoded by rum:CK1_11390.
- 5-Amino-4-imidazolecarboxyamide + PRPP → AICAR + PPi + H+ in the cytosol. 1-(5'-Phosphoribosyl)-5-Amino-4-Imidazolecarboxamide:Pyrophosphate Phosphoribosyltransferase (EC 2.4.2.7), encoded by sutt:SUTMEG_16200 or syf:Synpcc7942_2454 or ccel:CCDG5_0566.
- 10-Formyltetrahydrofolate + AICAR ⇌ FAICAR + Tetrahydrofolate in the cytosol. 10-Formyltetrahydrofolate:5'-phosphoribosyl-5-amino-4- (EC 2.1.2.3), encoded by ccel:CCDG5_0416 or pfac:PFJ30894_02109.
- 10-Formyltetrahydrofolate + GAR ⇌ H+ + Tetrahydrofolate + N-Formyl-GAR in the cytosol. Phosphoribosylglycinamide Formyltransferase (EC 2.1.2.2), encoded by rbp:B6259_08335.
- H2O + ATP + L-Glutamine + N-Formyl-GAR → ADP + Phosphate + L-Glutamate + H+ + 5'-Phosphoribosylformylglycinamidine in the cytosol. Phosphoribosylformylglycinamidine Synthase (EC 6.3.5.3), encoded by ral:Rumal_1739.
- 5'-Phosphoribosylformylglycinamidine + ATP ⇌ AIR + ADP + Phosphate + H+ in the cytosol. Phosphoribosylformylglycinamidine Cyclo-Ligase (EC 6.3.3.1), encoded by bpro:PMF13cell1_05378 or rus:RBI_II00079.
- 5'-Phosphoribosyl-4-carboxy-5-aminoimidazole + H+ ⇌ CO2 + AIR in the cytosol. 1-(5-Phospho-D-ribosyl)-5-amino-4-imidazolecarboxylate carboxy-lyase (EC 4.1.1.21), no gene assigned.
- FAICAR → IMP + H2O in the cytosol. IMP 1,2-hydrolase (decyclizing) (EC 2.1.2.3, 3.5.4.10), encoded by ccel:CCDG5_0416 or pfac:PFJ30894_02109.
- H2O + IMP ⇌ Inosine + Phosphate in the cytosol. 5'-AMP nucleotidase (EC 3.1.3.5, 3.1.3.99), encoded by tsg:HLK68_04790 or bih:BIP78_1623.
- H2O + NAD + IMP ⇌ NADH + H+ + XMP in the cytosol. IMP dehydrogenase (EC 1.1.1.205), encoded by cdf:CD630_23350 or bhl:Bache_0193 or ccel:CCDG5_1923.
- XMP + ATP + NH3 → PPi + AMP + 3 H+ + GMP in the cytosol. Gmp Synthetase (EC 6.3.4.1, 6.3.5.2), encoded by ccel:CCDG5_1273.
- H2O + ATP + L-Glutamine + XMP → PPi + AMP + L-Glutamate + 3 H+ + GMP in the cytosol. GMP synthase (EC 6.3.5.2), encoded by ccel:CCDG5_1273.
- H2O + XMP → Xanthosine + Phosphate in the cytosol. Xanthosine 5'-Phosphate Phosphohydrolase (EC 3.1.3.5), encoded by tsg:HLK68_04790 or bih:BIP78_1623.
- GTP + L-Aspartate + IMP → Adenylosuccinate + Phosphate + GDP + 2 H+ in the cytosol. ADENYLOSUCCINATE-SYNTHASE-RXN (EC 6.3.4.4), encoded by aarg:Aargi30884_05190.
- Adenylosuccinate ⇌ AMP + Fumarate in the cytosol. 6-N-(1,2-dicarboxyethyl)AMP AMP-lyase (EC 4.3.2.2), encoded by ccel:CCDG5_0037.
- SAICAR ⇌ Fumarate + AICAR in the cytosol. 6-N-(1,2-Dicarboxyethyl)Amp Amp-Lyase (EC 4.3.2.2), encoded by ccel:CCDG5_0037.
- H2O + ATP → Phosphate + ADP + H+ in the cytosol. 3.6.4.9-RXN (EC 3.6.1.15, 3.6.1.3, 3.6.1.5), encoded by rub:GBA63_18945 or kge:TQ33_1475 or rbp:B6259_00435 or arf:AR1Y2_1817 or cell:CBR65_07995 or saf:SULAZ_1426 or aaxa:NCTC10138_00241 or gwc:GWCH70_1801 or csc:Csac_0225 or llu:AKJ09_10523 or pnp:IJ22_32880 or mbg:BN140_1442.
- H2O + GTP → PPi + 2 H+ + GMP in the cytosol. GTP diphosphohydrolase (diphosphate-forming) (EC 3.6.1.19, 3.6.1.8), encoded by kge:TQ33_1475 or bprl:CL2_28760 or ntr:B0W44_04475.
- ITP + H2O → PPi + 2 H+ + IMP in the cytosol. Inosine 5'-triphosphate pyrophosphohydrolase (EC 3.6.1.-, 3.6.1.19, 3.6.1.8), encoded by kge:TQ33_1475 or bprl:CL2_28760 or ntr:B0W44_04475.
- H2O + ATP → PPi + AMP + 2 H+ in the cytosol. ATP Pyrophosphatase (EC 3.6.1.8), encoded by kge:TQ33_1475.
- APS + PPi → Sulfate + ATP in the cytosol. Sulfate Adenylyltransferase (EC 2.7.7.4), encoded by plh:VT85_20360 or sta:STHERM_c16170 or pmob:HG718_01310 or fer:FNB15_04195 or brj:BKD03_09870 or rpc:RPC_4017 or nde:NIDE0411 or rpe:RPE_1761.
- ATP + APS ⇌ 3-phosphoadenylylsulfate + ADP + H+ in the cytosol. Adenylylsulfate Kinase (EC 2.7.1.25), encoded by plh:VT85_20360 or sta:STHERM_c16170 or pmob:HG718_01310 or fer:FNB15_04195 or brj:BKD03_09870 or rpc:RPC_4017 or nde:NIDE0411 or rpe:RPE_1761.
- ATP → cAMP + PPi + H+ in the cytosol. Adenylate Cyclase, Nucleus (EC 4.6.1.1), encoded by lfs:HFV01_24045 or aba:Acid345_2395 or moc:BB934_28650 or arp:NIES39_E02730 or bof:FQV39_14950 or dwd:DSCW_13720 or ter:Tery_3412 or rhz:RHPLAN_22740 or theu:HPC62_03255 or rhl:LPU83_pLPU83d0820 or dfe:Dfer_0962 or ssan:NX02_18145.
- H2O + cAMP → AMP + H+ in the cytosol. Adenosine 3',5'-Phosphate 5'-Nucleotidohydrolase, Nucleus (EC 3.1.4.17, 3.1.4.53), encoded by efu:HMPREF0351_13003 or ccoh:SAMEA4530647_0482.
- GTP → cGMP + PPi + H+ in the cytosol. Guanylate Cyclase, Nucleus (EC 4.6.1.1, 4.6.1.2), encoded by lfs:HFV01_24045 or aba:Acid345_2395 or moc:BB934_28650 or arp:NIES39_E02730 or bof:FQV39_14950 or dwd:DSCW_13720 or ter:Tery_3412 or rhz:RHPLAN_22740 or theu:HPC62_03255 or rhl:LPU83_pLPU83d0820 or dfe:Dfer_0962 or ssan:NX02_18145.
- Allantoate + H2O + 2 H+ ⇌ Ureidoglycine + CO2 + NH3 in the cytosol. Allantoate deiminase (EC 3.5.3.9), encoded by pfq:QQ39_12415 or lacy:A4V08_02840.
- H2O + Ureidoglycine → Ureidoglycolate + NH3 in the cytosol. Ureidoglycine Aminohydrolase (EC 3.5.3.-, 3.5.3.26), encoded by reh:H16_B2457.
- ATP + APS → AppppA + Sulfate + H+ in the cytosol. APS:ATP adenylyltransferase (EC 2.7.7.53), encoded by mmal:CKJ54_13250.
- H2O + AppppA ⇌ ATP + AMP + H+ in the cytosol. P1,P4-Bis(5'-Adenosyl)-Tetraphosphate Adenylohydrolase (EC 3.6.1.17, 3.6.1.61), encoded by caw:Q783_09290.
- ATP + ADP → Phosphate + H+ + AppppA in the cytosol. ADP:ATP adenylyltransferase (EC 2.7.7.53), encoded by mmal:CKJ54_13250.
- dITP + H2O → dIMP + PPi + 2 H+ in the cytosol. 2'-Deoxyinosine-5'-triphosphate pyrophosphohydrolase (EC 3.6.1.-, 3.6.1.19), encoded by bprl:CL2_28760 or ntr:B0W44_04475.
- ADPribose + H2O → ribose-5-phosphate + AMP + 2 H+ in the cytosol. Adp-Ribose Pyrophosphatase (EC 3.6.1.-, 3.6.1.13, 3.6.1.21), encoded by thr:TRQ7_08430 or fpa:FPR_09220.
- L-Aspartate + 5'-Phosphoribosyl-4-carboxy-5-aminoimidazole + ATP → SAICAR + ADP + Phosphate + 2 H+ in the cytosol. Phosphoribosylaminoimidazole-Succinocarboxamide Synthetase (EC 6.3.2.6), encoded by cmiu:B1H56_04645 or cdf:CD630_04890.
- H2O + AMP → Adenosine + Phosphate in the cytosol. 5'-Nucleotidase (EC 3.1.3.5), encoded by tsg:HLK68_04790 or bih:BIP78_1623.
- Phosphate + Adenosine ⇌ Adenine + Ribose 1-phosphate in the cytosol. Purine Nucleoside Phosphorylase (EC 2.4.2.1), encoded by cbv:U729_2321 or ntr:B0W44_13505.
- PRPP + Adenine → PPi + AMP + H+ in the cytosol. ADENPRIBOSYLTRAN-RXN (EC 2.4.2.7, 2.4.2.8), encoded by sutt:SUTMEG_16200 or syf:Synpcc7942_2454 or fpr:FP2_16080 or ccel:CCDG5_0566.
- H2O + H+ + Adenine ⇌ HYXN + NH3 in the cytosol. Adenine aminohydrolase (EC 3.5.4.2), encoded by cpat:CLPA_c33130.
- HYXN + Ribose 1-phosphate → Phosphate + Inosine in the cytosol. Inosine:Phosphate Alpha-D-Ribosyltransferase (EC 2.4.2.1, 2.4.2.15), encoded by cbv:U729_2321 or ntr:B0W44_13505.
- HYXN + deoxyribose-1-phosphate → Deoxyinosine + Phosphate in the cytosol. Deoxyinosine:orthophosphate ribosyltransferase (EC 2.4.2.1, 2.4.2.4), encoded by cbv:U729_2321 or ntr:B0W44_13505.
- PRPP + HYXN → PPi + H+ + IMP in the cytosol. Hypoxanthine Phosphoribosyltransferase (EC 2.4.2.8), encoded by fpr:FP2_16080.
- Adenine + deoxyribose-1-phosphate → Phosphate + Deoxyadenosine in the cytosol. Deoxyadenosine:orthophosphate ribosyltransferase (EC 2.4.2.1), encoded by cbv:U729_2321 or ntr:B0W44_13505.
- ATP + Deoxyadenosine ⇌ ADP + H+ + dAMP in the cytosol. ATP:deoxyadenosine 5'-phosphotransferase (EC 2.7.1.76), no gene assigned.
- dAMP + H2O → Deoxyadenosine + Phosphate in the cytosol. 2'-Deoxyadenosine 5'-monophosphate phosphohydrolase (EC 3.1.3.5), encoded by tsg:HLK68_04790 or eha:Ethha_2762 or bih:BIP78_1623.
- ATP + H+ + dAMP ⇌ ADP + dADP in the cytosol. Atp:Damp Phosphotransferase (EC 2.7.4.11, 2.7.4.3), encoded by ccel:CCDG5_0202.
- Phosphoenolpyruvate + H+ + dADP ⇌ Pyruvate + dATP in the cytosol. dATP:pyruvate 2-O-phosphotransferase (EC 2.7.1.40), encoded by capr:EQM14_07490.
- GDP + Phosphoenolpyruvate + H+ ⇌ Pyruvate + GTP in the cytosol. GTP:pyruvate 2-O-phosphotransferase (EC 2.7.1.40), encoded by capr:EQM14_07490.
- Phosphoenolpyruvate + H+ + dGDP ⇌ Pyruvate + dGTP in the cytosol. dATP:pyruvate O2-phosphotransferase (EC 2.7.1.40), encoded by capr:EQM14_07490.
- H2O + dGTP → dGMP + PPi + 2 H+ in the cytosol. 2'-Deoxyguanosine 5'-triphosphate diphosphohydrolase (EC 3.6.1.-, 3.6.1.19), encoded by bprl:CL2_28760 or ntr:B0W44_04475.
- H2O + dGMP → Phosphate + Deoxyguanosine in the cytosol. 2'-Deoxyguanosine 5'-monophosphate phosphohydrolase (EC 3.1.3.5), encoded by tsg:HLK68_04790 or eha:Ethha_2762 or bih:BIP78_1623.
- H2O + dGTP ⇌ Deoxyguanosine + Triphosphate + H+ in the cytosol. dGTP triphosphohydrolase (EC 3.1.5.1), encoded by eha:Ethha_1056.
- ATP + H+ + dGMP ⇌ ADP + dGDP in the cytosol. Dgmp Phosphotransferase (EC 2.7.4.12, 2.7.4.8), encoded by rum:CK1_11390.
- XAN + Ribose 1-phosphate → Phosphate + Xanthosine in the cytosol. Xanthosine:Orthophosphate Ribosyltransferase (EC 2.4.2.-, 2.4.2.1), encoded by cbv:U729_2321 or ntr:B0W44_13505.
- Guanine + Ribose 1-phosphate → Phosphate + Guanosine in the cytosol. Purine Nucleoside Phosphorylase (EC 2.4.2.1, 2.4.2.15), encoded by cbv:U729_2321 or ntr:B0W44_13505.
- Guanine + deoxyribose-1-phosphate → Phosphate + Deoxyguanosine in the cytosol. Deoxyguanosine:orthophosphate ribosyltransferase (EC 2.4.2.1, 2.4.2.4), encoded by cbv:U729_2321 or ntr:B0W44_13505.
- ApppA + H2O → ADP + AMP + H+ in the cytosol. Bis(5'-Adenosyl)-Triphosphatase (EC 3.6.1.29), encoded by kba:A0U89_01885.
- XppppX + H2O → H+ + XMP + XTP in the cytosol. P1,P4-Bis(5'-nucleosyl)-tetraphosphate nucleotidohydrolase (EC 3.6.1.17), encoded by caw:Q783_09290.
- XTP + H2O → PPi + 2 H+ + XMP in the cytosol. XTP pyrophosphohydrolase (EC 3.6.1.-, 3.6.1.19, 3.6.1.66), encoded by bprl:CL2_28760 or ntr:B0W44_04475.
- GppppG + H2O → GTP + H+ + GMP in the cytosol. Bis(5'-Nucleosyl)-Tetraphosphatase (Asymmetrical) (EC 3.6.1.17), encoded by caw:Q783_09290.
- ATP + AMP + H+ ⇌ 2 ADP in the cytosol. Adenylokinase (EC 2.7.4.3), encoded by ccel:CCDG5_0202.
- H2O + L-Glutamine + PRPP → PPi + L-Glutamate + H+ + 5-Phosphoribosylamine in the cytosol. Glutamine Ribosylpyrophosphate 5-Phosphate Amidotransferase (EC 2.4.2.14), encoded by ccel:CCDG5_0412 or rus:RBI_II00080.
- 5-Phosphoribosylamine + ATP + Glycine → ADP + Phosphate + H+ + GAR in the cytosol. Phosphoribosylglycinamide Synthetase (EC 6.3.4.13), encoded by rch:RUM_18660.
- PRPP + XAN → PPi + H+ + XMP in the cytosol. Xmp:Pyrophosphate Phosphoribosyltransferase (EC 2.4.2.22, 2.4.2.8), encoded by fpr:FP2_16080.
- 5'-Phosphoribosyl-4-carboxy-5-aminoimidazole → 5-phosphoribosyl-5-carboxyaminoimidazole + H+ in the cytosol. 5-carboxyamino-1-(5-phospho-D-ribosyl)imidazole carboxymutase (EC 5.4.99.18), encoded by ppn:Palpr_2856 or cew:EKH84_01110.
- ATP + GTP ⇌ AMP + 2 H+ + Guanosine 5'-triphosphate,3'-diphosphate in the cytosol. Gtp Diphosphokinase (EC 2.7.6.5), encoded by ccel:CCDG5_0221.
- Guanosine 5'-triphosphate,3'-diphosphate + H2O → Guanosine 3',5'-bis(diphosphate) + Phosphate + H+ in the cytosol. Guanosine-5'-Triphosphate,3'-Diphosphate Pyrophosphatase (EC 3.6.1.11, 3.6.1.40), encoded by tid:Thein_0147 or sted:SPTER_44570.
- H2O + Guanosine 3',5'-bis(diphosphate) → PPi + GDP in the cytosol. Guanosine-3',5'-bis(diphosphate) 3'-pyrophosphohydrolase (EC 3.1.7.2), encoded by ccel:CCDG5_0221.

Genes: ccel:CCDG5_0416, pfac:PFJ30894_02109, sutt:SUTMEG_16200, syf:Synpcc7942_2454, fpr:FP2_16080, ccel:CCDG5_0566, rub:GBA63_18945, kge:TQ33_1475, rbp:B6259_00435, arf:AR1Y2_1817, cell:CBR65_07995, saf:SULAZ_1426, aaxa:NCTC10138_00241, gwc:GWCH70_1801, csc:Csac_0225, llu:AKJ09_10523, pnp:IJ22_32880, mbg:BN140_1442, bprl:CL2_28760, ntr:B0W44_04475, bpro:PMF13cell1_05378, rus:RBI_II00079, plh:VT85_20360, sta:STHERM_c16170, pmob:HG718_01310, fer:FNB15_04195, brj:BKD03_09870, rpc:RPC_4017, nde:NIDE0411, rpe:RPE_1761, lfs:HFV01_24045, aba:Acid345_2395, moc:BB934_28650, arp:NIES39_E02730, bof:FQV39_14950, dwd:DSCW_13720, ter:Tery_3412, rhz:RHPLAN_22740, theu:HPC62_03255, rhl:LPU83_pLPU83d0820, dfe:Dfer_0962, ssan:NX02_18145, cpat:CLPA_c33130, pfq:QQ39_12415, lacy:A4V08_02840, ccel:CCDG5_1273, mmal:CKJ54_13250, thr:TRQ7_08430, fpa:FPR_09220, cmiu:B1H56_04645, cdf:CD630_04890, eha:Ethha_1056, tsg:HLK68_04790, bih:BIP78_1623, eha:Ethha_2762, reh:H16_B2457, cbv:U729_2321, ntr:B0W44_13505, cdf:CD630_23350, bhl:Bache_0193, ccel:CCDG5_1923, rum:CK1_11390, tid:Thein_0147, sted:SPTER_44570, rbp:B6259_08335, rch:RUM_18660, kba:A0U89_01885, caw:Q783_09290, aarg:Aargi30884_05190, ccel:CCDG5_0037, ccel:CCDG5_0202, efu:HMPREF0351_13003, ccoh:SAMEA4530647_0482, ccel:CCDG5_0412, rus:RBI_II00080, ral:Rumal_1739, ppn:Palpr_2856, cew:EKH84_01110, ccel:CCDG5_0221, capr:EQM14_07490